AGORA2 Streptococcus sp SK140: Squalene and cholesterol synthesis
Organism: Streptococcus sp SK140
5 reactions and 5 genes.

- Coenzyme A + proton + Hydroxymethylglutaryl-CoA ⇌ Acetoacetyl-CoA + Acetyl-CoA + Water in the cytosol. Hydroxymethylglutaryl CoA synthase (EC 2.3.3.10), encoded by HMPREF1116_RS05490.
- ATP + (R)-mevalonate → (R)-5-phosphonatomevalonate(3-) + ADP + proton in the cytosol. Mevalonate Kinase (ATP) Cytosol, encoded by HMPREF1116_RS03055.
- (R)-5-phosphonatomevalonate(3-) + ATP → (R)-5-Diphosphomevalonate + ADP in the cytosol. Phosphomevalonate Kinase, Cytosol, encoded by HMPREF1116_RS03045.
- (R)-5-Diphosphomevalonate + ATP → ADP + Carbon dioxide + Isopentenyl diphosphate + hydrogenphosphate in the cytosol. Diphosphomevalonate Decarboxylase, Cytosol, encoded by HMPREF1116_RS03050.
- Isopentenyl diphosphate ⇌ Dimethylallyl diphosphate in the cytosol. Isopentenyl-Diphosphate D-Isomerase (EC 5.3.3.2), encoded by HMPREF1116_RS03040.

Genes: HMPREF1116_RS03050, HMPREF1116_RS05490, HMPREF1116_RS03040, HMPREF1116_RS03055, HMPREF1116_RS03045